Cardiolipin Biosynthesis CL(22:5(4Z,7Z,10Z,13Z,16Z)/18:4(6Z,9Z,12Z,15Z)/16:1(9Z)/20:4(5Z,8Z,11Z,14Z)) (SMP0244671)

Organism: Homo sapiens
Category: Metabolite Pathway / Metabolic

Description:
Cardiolipin (CL) is an important component of the inner mitochondrial membrane where it constitutes about 20% of the total lipid composition. It is essential for the optimal function of numerous enzymes that are involved in mitochondrial energy metabolism (Wikipedia). Cardiolipin biosynthesis occurs mainly in the mitochondria, but there also exists an alternative synthesis route for CDP-diacylglycerol that takes place in the endoplasmic reticulum. This second route may supplement this pathway. All membrane-localized enzymes are coloured dark green in the image. First, dihydroxyacetone phosphate (or glycerone phosphate) from glycolysis is used by the cytosolic enzyme glycerol-3-phosphate dehydrogenase [NAD(+)] to synthesize sn-glycerol 3-phosphate. Second, the mitochondrial outer membrane enzyme glycerol-3-phosphate acyltransferase esterifies an acyl-group to the sn-1 position of sn-glycerol 3-phosphate to form 1-acyl-sn-glycerol 3-phosphate (lysophosphatidic acid or LPA). Third, the enzyme 1-acyl-sn-glycerol-3-phosphate acyltransferase converts LPA into phosphatidic acid (PA or 1,2-diacyl-sn-glycerol 3-phosphate) by esterifying an acyl-group to the sn-2 position of the glycerol backbone. PA is then transferred to the inner mitochondrial membrane to continue cardiolipin synthesis. Fourth, magnesium-dependent phosphatidate cytidylyltransferase catalyzes the conversion of PA into CDP-diacylglycerol. Fifth, CDP-diacylglycerol--glycerol-3-phosphate 3-phosphatidyltransferase synthesizes phosphatidylglycerophosphate (PGP). Sixth, phosphatidylglycerophosphatase and protein-tyrosine phosphatase dephosphorylates PGP to form phosphatidylglycerol (PG). Last, cardiolipin synthase catalyzes the synthesis of cardiolipin by transferring a phosphatidyl group from a second CDP-diacylglycerol to PG. It requires a divalent metal cation cofactor.

Reactions among these elements:
1. Dihydroxyacetone phosphate + NADH => Glycerol 3-phosphate + NAD; catalysed by Glycerol-3-phosphate dehydrogenase [NAD(+)], cytoplasmic (GPD1)
2. Osbondoyl-CoA + Glycerol 3-phosphate => Coenzyme A + LysoPA(22:5(4Z,7Z,10Z,13Z,16Z)/0:0); catalysed by Glycerol-3-phosphate acyltransferase (GPAM)

Proteins:
Glycerol-3-phosphate dehydrogenase [NAD(+)], cytoplasmic (GPD1, P21695); 1-Acyl-sn-glycerol-3-phosphate acyltransferase epsilon (AGPAT5, Q9NUQ2); Phosphatidate cytidylyltransferase 2 (CDS2, O95674); CDP-diacylglycerol--glycerol-3-phosphate 3-phosphatidyltransferase, mitochondrial (PGS1, Q32NB8); Phosphatidylglycerophosphatase and protein-tyrosine phosphatase 1 (PTPMT1, Q8WUK0); Cardiolipin synthase (CRLS1, Q9UJA2); Glycerol-3-phosphate acyltransferase

Genes in the diagram:
GPAM

Metabolites:
CDP-DG(16:1(9Z)/20:4(5Z,8Z,11Z,14Z)); Coenzyme A; Cytidine monophosphate; Cytidine triphosphate; Dihydroxyacetone phosphate; Glycerol 3-phosphate; Hydrogen Ion; LysoPA(22:5(4Z,7Z,10Z,13Z,16Z)/0:0); NAD; NADH; Osbondoyl-CoA; PA(22:5(4Z,7Z,10Z,13Z,16Z)/18:4(6Z,9Z,12Z,15Z)); PG(16:0/16:0); Phosphate; Pyrophosphate; Stearidonoyl-CoA; Water

References:
PMID 16678169, PMID 21173190, PMID 22409430, PMID 16460752, PMID 24549054, PMID 7772607, PMID 14702039, PMID 17974005